One subsystem of AGORA2 Bacillus cereus B4264, a genome-scale metabolic model of Bacillus cereus B4264, version 2.01: 80 reactions and 61 genes.

1. dTDP-4-amino-4,6-dideoxy-D-glucose ammonia-lyase(dTDP-3-oxo-4,6-dideoxy-D-glucose-forming)
   dTDP-4-amino-4,6-dideoxy-D-galactose <=> dTDP-3-oxo-4,6-dideoxy-D-glucose + Ammonium  (cytosol)
   Genes: WP_000960317.1 or BCB4264_RS04710

2. R07384
   CMP + 2 H+ + Plasmenylethanolamine <=> 1-Alkenyl-2-acylglycerol + CDP-ethanolamine(1-)  (cytosol)
   Genes: WP_000893060.1 or BCB4264_RS19740

3. Plasmenylethanolamine ethanolamine phosphohydrolase
   H2O + Plasmenylethanolamine <=> 1-Alkenyl-2-acylglycerol + O-phosphonatoethanaminium(1-)  (cytosol)
   Genes: WP_000730995.1

4. CDP-glycerol polyglycerophosphate glycerophosphotransferase
   N-Acetyl-beta-D-mannosaminyl-1,4-N-acetyl-D- glucosaminyldiphosphoundecaprenol + 45 CDPglycerol <=> 45 CMP + 45 H+ + Prenol-45n teichoic acid  (cytosol)

5. D-alanine-polyphosphoribitol ligase
   45 D-alanine + 45 ATP + Prenol-45n teichoic acid => 45 AMP + 45 H2O + 45 Diphosphate + Prenol-45n teichoic acid-alanine substituted  (cytosol)
   Genes: BCB4264_RS07050 and BCB4264_RS07055 and (WP_000807310.1 or BCB4264_RS07045) and (BCB4264_RS14080 or BCB4264_RS07040)

6. Teichoic acid D-alanine substituted export
   Peptidoglycan polymer (n-1 subunits) + Prenol-45n teichoic acid-alanine substituted <=> glycerol teichoic acid (n=45), linked, D-ala substituted + Undecaprenyl phosphate  (cytosol)

7. UDP-N-acetylglucosamine:undecaprenylphosphate N-acetylglucosamine -1-phosphate transferase, EC 2.7.8.33
   UDP-N-acetyl-alpha-D-glucosamine(2-) + Undecaprenyl phosphate => UMP + Undecaprenyl diphospho N-acetyl-glucosamine  (cytosol)
   Genes: BCB4264_RS26220

8. Minor teichoic acid synthesis (n=30)
   H2O + 30 UDP-N-acetyl-D-galactosamine(2-) + 30 UDPglucose <=> minor teichoic acid (acetylgalactosamine glucose phosphate, n=30) + 30 UDP + 30 UMP  (cytosol)

9. teichuronic acid n=45 unlinked GalNAc-GlcA repeated
   45 UDP-N-acetyl-D-galactosamine(2-) + 45 UDP-D-glucuronate <=> 45 H+ + teichuronic acid (GlcA + GalNac, 45 repeating unit) + 45 UDP + 45 UMP  (cytosol)
   Genes: BCB4264_RS08140 and unknown genes and BCB4264_RS08145

10. phospho-N-acetylmuramoyl-pentapeptide-transferase (gamma-glutamate), EC 2.7.8.13
   UDP-N-acetylmuramoyl-L-alanyl-gamma-D-glutamyl-L-lysyl-D-alanyl-D-alanine + Undecaprenyl phosphate => Undecaprenyl-diphospho-N-acetylmuramoyl-L-alanyl-gamma-D-glutamyl-L-lysyl-D-alanyl-D-alanine + UMP  (cytosol)
   Genes: WP_000893060.1 or BCB4264_RS19740

11. UDP-N-acetylglucosamine-N-acetylmuramyl-(pentapeptide)pyrophosphoryl-undecaprenol N-acetylglucosamine transferase, EC 2.4.1.227
   Undecaprenyl-diphospho-N-acetylmuramoyl-L-alanyl-gamma-D-glutamyl-L-lysyl-D-alanyl-D-alanine + UDP-N-acetyl-alpha-D-glucosamine(2-) => H+ + Undecaprenyl-diphospho-N-acetylmuramoyl-(N-acetylglucosamine)-L-alanyl-gamma-D-glutamyl-L-lysyl-D-alanyl-D-alanine + UDP  (cytosol)
   Genes: WP_000724779.1 or BCB4264_RS18920 or WP_025709060.1 or WP_000047564.1 or BCB4264_RS21505 or BCB4264_RS19725

12. glutamine synthetase (uaaGgla), EC 6.3.1.2
   ATP + Ammonium + Undecaprenyl-diphospho-N-acetylmuramoyl-(N-acetylglucosamine)-L-alanyl-gamma-D-glutamyl-L-lysyl-D-alanyl-D-alanine => ADP + H+ + phosphate + Undecaprenyl-diphospho-N-acetylmuramoyl-(N-acetylglucosamine)-L-alanyl-D-isoglutaminyl-L-lysyl-D-alanyl-D-alanine  (cytosol)
   Genes: BCB4264_RS18705

13. phospho-N-acetylmuramoyl-pentapeptide-transferase (meso-2,6-diaminopimelate), EC 2.7.8.13
   Undecaprenyl phosphate + UDP-N-acetylmuramoyl-L-alanyl-D-glutamyl-meso-2,6-diaminopimeloyl-D-alanyl-D-alanine => Undecaprenyl-diphospho-N-acetylmuramoyl-L-alanyl-D-glutamyl-meso-2,6-diaminopimeloyl-D-alanyl-D-alanine + UMP  (cytosol)
   Genes: BCB4264_RS19740 or WP_000893060.1

14. UDP-N-acetylglucosamine-N-acetylmuramyl-(pentapeptide)pyrophosphoryl-undecaprenol N-acetylglucosamine transferase, EC 2.4.1.227
   UDP-N-acetyl-alpha-D-glucosamine(2-) + Undecaprenyl-diphospho-N-acetylmuramoyl-L-alanyl-D-glutamyl-meso-2,6-diaminopimeloyl-D-alanyl-D-alanine => H+ + Undecaprenyl-diphospho-N-acetylmuramoyl-(N-acetylglucosamine)-L-ala-D-glu-meso-2,6-diaminopimeloyl-D-ala-D-ala + UDP  (cytosol)
   Genes: WP_000724779.1 or WP_025709060.1 or BCB4264_RS18920 or BCB4264_RS21505 or WP_000047564.1 or BCB4264_RS19725

15. glutamine synthetase (uaagmda), EC 6.3.1.2
   ATP + Ammonium + Undecaprenyl-diphospho-N-acetylmuramoyl-(N-acetylglucosamine)-L-ala-D-glu-meso-2,6-diaminopimeloyl-D-ala-D-ala => ADP + H+ + phosphate + Undecaprenyl-diphospho-N-acetylmuramoyl-(N-acetylglucosamine)-L-alanyl-D-glutaminyl-meso-2,6-diaminopimeloyl-D-alanyl-D-alanine  (cytosol)
   Genes: BCB4264_RS18705

16. Peptidoglycan subunit synthesis
   Peptidoglycan polymer (n-1 subunits) + H+ + Undecaprenyl-diphospho-N-acetylmuramoyl-(N-acetylglucosamine)-L-ala-D-glu-meso-2,6-diaminopimeloyl-D-ala-D-ala => Peptidoglycan polymer (n subunits) + CO2 + Undecaprenyl diphosphate  (cytosol)
   Genes: BCB4264_RS11410 or BCB4264_RS27065 or BCB4264_RS05485 or BCB4264_RS07480 or BCB4264_RS07955

17. undecaprenyl-diphosphatase, EC 3.6.1.27
   H2O + Undecaprenyl diphosphate => H+ + phosphate + Undecaprenyl phosphate  (cytosol)
   Genes: BCB4264_RS01595 or WP_001110132.1 or WP_001104304.1 or WP_000796256.1 or BCB4264_RS13395 or BCB4264_RS07115 or BCB4264_RS03570 or WP_001279948.1

18. Teichoic acid glucose substituted export
   Peptidoglycan polymer (n-1 subunits) + Prenol-45n teichoic acid-glucose substituted <=> glycerol teichoic acid (n=45), linked, glucose substituted + Undecaprenyl phosphate  (cytosol)

19. Teichoic acid unsubstituted export
   Peptidoglycan polymer (n-1 subunits) + Prenol-45n teichoic acid <=> glycerol teichoic acid (n=45), linked, unsubstituted + Undecaprenyl phosphate  (cytosol)

20. Polyglycerol-phosphate alpha-glucosyltransferase
   Prenol-45n teichoic acid + 45 UDPglucose <=> 45 H+ + Prenol-45n teichoic acid-glucose substituted + 45 UDP  (cytosol)
   Genes: BCB4264_RS27290

21. Ethanolamine ammonia-lyase, EC 4.3.1.7
   Ethanolamine => Acetaldehyde + Ammonium  (cytosol)
   Genes: WP_000625682.1 or BCB4264_RS01725

22. glucosamine-1-phosphate N-acetyltransferase, EC 2.3.1.157
   Acetyl-CoA + D-Glucosamine 1-phosphate => N-Acetyl-D-glucosamine 1-phosphate + CoA + H+  (cytosol)
   Genes: 405532.5.44_5_4.peg

23. glutamine synthetase (uaaAgld), EC 6.3.1.2
   ATP + Ammonium + Undecaprenyl-diphospho-N-acetylmuramoyl-(N-acetylglucosamine)-L-alanyl-D-glutamyl-L-lysyl-D-alanyl-D-alanine => ADP + H+ + phosphate + Undecaprenyl-diphospho-N-acetylmuramoyl-(N-acetylglucosamine)-L-alanyl-D-glutaminyl-L-lysyl-D-alanyl-D-alanine  (cytosol)
   Genes: BCB4264_RS18705

24. Hexadecanoyl(palmitoyl)-glycerol-3-phosphate O-acyltransferase
   Glycerol 3-phosphate + fa6coa,Iso-C16:0 CoA Isohexadecanoyl-CoA <=> 1-hexadecanoyl-sn-glycerol 3-phosphate + CoA  (cytosol)
   Genes: (WP_000610870.1 or WP_000258974.1) or (BCB4264_RS19440 and BCB4264_RS18260)

25. isoheptadecanoyl-UDP-glucosyltransferase (monoglucosyl)
   1,2-Diisoheptadecanoyl-sn-glycerol + UDPglucose <=> H+ + Monoglucosyl-1,2 diisoheptadecanoylglycerol + UDP  (cytosol)
   Genes: BCB4264_RS02600

26. isoheptadecanoyl-UDP-glucosyltransferase (diglucosyl)
   Monoglucosyl-1,2 diisoheptadecanoylglycerol + UDPglucose <=> Diglucosyl-1,2 diisoheptadecanoylglycerol + H+ + UDP  (cytosol)
   Genes: BCB4264_RS02600

27. isoheptadecanoyl-lipoteichoic acid synthesis (n=24), linked, unsubstituted, EC 2.7.8.12
   24 CDPglycerol + Diglucosyl-1,2 diisoheptadecanoylglycerol <=> 24 CMP + 24 H+ + Isoheptadecanoyllipoteichoic acid (n=24), linked, unsubstituted  (cytosol)

28. Isoheptadecanoyl-lipoteichoic acid synthesis n=24 linked glucose substituted
   Isoheptadecanoyllipoteichoic acid (n=24), linked, unsubstituted + 24 UDPglucose <=> 24 H+ + Isoheptadecanoyllipoteichoic acid (n=24), linked, glucose substituted + 24 UDP  (cytosol)
   Genes: BCB4264_RS27290

29. Isoheptadecanoyl-lipoteichoic acid synthesis n=24 unlinked D-alanine substituted
   24 D-alanine + 24 ATP + Isoheptadecanoyllipoteichoic acid (n=24), linked, unsubstituted => 24 AMP + 24 H2O + Isoheptadecanoyllipoteichoic acid (n=24), linked, D-alanine substituted + 24 Diphosphate  (cytosol)
   Genes: BCB4264_RS07040 or BCB4264_RS14080

30. isoheptadecanoyl-lipoteichoic acid synthesis (n=24), linked, N-acetylglucosamine substituted, EC 2.7.8.-
   Isoheptadecanoyllipoteichoic acid (n=24), linked, unsubstituted + 24 UDP-N-acetyl-alpha-D-glucosamine(2-) <=> 24 H+ + Isoheptadecanoyllipoteichoic acid (n=24), linked, N-acetyl-D-glucosamine + 24 UDP  (cytosol)
   Genes: BCB4264_RS26220

31. isopentadecanoyl-UDP-glucosyltransferase (monoglucosyl)
   1,2-Diisopentadecanoyl-sn-glycerol + UDPglucose <=> H+ + Monoglucosyl-1,2 diisopentadecanoylglycerol + UDP  (cytosol)
   Genes: BCB4264_RS02600

32. isopentadecanoyl-UDP-glucosyltransferase (diglucosyl)
   Monoglucosyl-1,2 diisopentadecanoylglycerol + UDPglucose <=> Diglucosyl-1,2 diisopentadecanoylglycerol + H+ + UDP  (cytosol)
   Genes: BCB4264_RS02600

33. isotetradecanoyl-UDP-glucosyltransferase (monoglucosyl)
   1,2-Diisotetradecanoyl-sn-glycerol + UDPglucose <=> H+ + Monoglucosyl-1,2 diisotetradecanoylglycerol + UDP  (cytosol)
   Genes: BCB4264_RS02600

34. isotetradecanoyl-UDP-glucosyltransferase (diglucosyl)
   Monoglucosyl-1,2 diisotetradecanoylglycerol + UDPglucose <=> Diglucosyl-1,2 diisotetradecanoylglycerol + H+ + UDP  (cytosol)
   Genes: BCB4264_RS02600

35. isohexadecanoyl-UDP-glucosyltransferase (monoglucosyl)
   1,2-Diisohexadecanoyl-sn-glycerol + UDPglucose <=> H+ + Monoglucosyl-1,2 diisohexadecanoylglycerol + UDP  (cytosol)
   Genes: BCB4264_RS02600

36. isohexadecanoyl-UDP-glucosyltransferase (diglucosyl)
   Monoglucosyl-1,2 diisohexadecanoylglycerol + UDPglucose <=> Diglucosyl-1,2 diisohexadecanoylglycerol + H+ + UDP  (cytosol)
   Genes: BCB4264_RS02600

37. Myristoyl-UDP-glucosyltransferase monoglucosyl
   1,2-Diacyl-sn-glycerol (ditetradecanoyl, n-C14:0) + UDPglucose <=> H+ + Monoglucosyl-1,2 dimyristoylglycerol + UDP  (cytosol)
   Genes: BCB4264_RS02600

38. Myristoyl-UDP-glucosyltransferase diglucosyl
   Monoglucosyl-1,2 dimyristoylglycerol + UDPglucose <=> Diglucosyl-1,2 dimyristoylglycerol + H+ + UDP  (cytosol)
   Genes: BCB4264_RS02600

39. phosphoglucosamine mutase, EC 5.4.2.10
   D-Glucosamine 1-phosphate <=> D-Glucosamine 6-phosphate  (cytosol)
   Genes: 405532.5.150_3.peg

40. Palmitoyl-UDP-glucosyltransferase monoglucosyl
   1,2-Diacyl-sn-glycerol (dihexadecanoyl, n-C16:0) + UDPglucose <=> H+ + Monoglucosyl-1,2 dipalmitoylglycerol + UDP  (cytosol)
   Genes: BCB4264_RS02600

41. Palmitoyl-UDP-glucosyltransferase diglucosyl
   Monoglucosyl-1,2 dipalmitoylglycerol + UDPglucose <=> Diglucosyl-1,2 dipalmitoylglycerol + H+ + UDP  (cytosol)
   Genes: BCB4264_RS02600

42. Stearoyl-glycerol-3-phosphate O-acyltransferase
   Glycerol 3-phosphate + Stearoyl-CoA (n-C18:0CoA) => 1-octadecanoyl-sn-glycerol 3-phosphate + CoA  (cytosol)
   Genes: (WP_000258974.1 or WP_000610870.1) or (BCB4264_RS19440 and BCB4264_RS18260)

43. Stearoyl-UDP-glucosyltransferase monoglucosyl
   1,2-Diacyl-sn-glycerol (dioctadecanoyl, n-C18:0) + UDPglucose => H+ + Monoglucosyl-1,2 distearoylglycerol + UDP  (cytosol)
   Genes: BCB4264_RS02600

44. Stearoyl-UDP-glucosyltransferase diglucosyl
   Monoglucosyl-1,2 distearoylglycerol + UDPglucose => Diglucosyl-1,2 distearoylglycerol + H+ + UDP  (cytosol)
   Genes: BCB4264_RS02600

45. stearoyl-lipoteichoic acid synthesis (n=24), linked, unsubstituted, EC 2.7.8.12
   24 CDPglycerol + Diglucosyl-1,2 distearoylglycerol <=> 24 CMP + 24 H+ + Stearoyllipoteichoic acid (n=24), linked, unsubstituted  (cytosol)

46. Stearoyl-lipoteichoic acsd synthesis n=24 linked glucose substituted
   Stearoyllipoteichoic acid (n=24), linked, unsubstituted + 24 UDPglucose <=> 24 H+ + Stearoyllipoteichoic acid (n=24), linked, glucose substituted + 24 UDP  (cytosol)
   Genes: BCB4264_RS27290

47. Stearoyl-lipoteichoic acid synthesis n=24 unlinked D-alanine substituted
   24 D-alanine + 24 ATP + Stearoyllipoteichoic acid (n=24), linked, unsubstituted => 24 AMP + 24 H2O + 24 Diphosphate + Stearoyllipoteichoic acid (n=24), linked, D-alanine substituted  (cytosol)
   Genes: BCB4264_RS14080 or BCB4264_RS07040

48. stearoyl-lipoteichoic acid synthesis (n=24), linked, N-acetylglucosamine substituted, EC 2.7.8.-
   Stearoyllipoteichoic acid (n=24), linked, unsubstituted + 24 UDP-N-acetyl-alpha-D-glucosamine(2-) <=> 24 H+ + Stearoyllipoteichoic acid (n=24), linked, N-acetyl-D-glucosamine + 24 UDP  (cytosol)
   Genes: BCB4264_RS26220

49. Tetradecanoyl-CoA(myristoyl)-glycerol-3-phosphate O-acyltransferase
   Glycerol 3-phosphate + Tetradecanoyl-CoA (n-C14:0CoA) <=> 1-tetradecanoyl-sn-glycerol 3-phosphate + CoA  (cytosol)
   Genes: (WP_000258974.1 or WP_000610870.1) or (BCB4264_RS18260 and BCB4264_RS19440)

50. DTDP-4-Dehydrorhamnose 3, 5-Epimerase, EC 5.1.3.13
   dTDP-4-dehydro-6-deoxy-alpha-D-glucose(2-) => dTDP-4-dehydro-6-deoxy-L-mannose(2-)  (cytosol)
   Genes: WP_000869418.1 or BCB4264_RS06295

51. anteisoheptadecanoyl-lipoteichoic acid synthesis (n=24), linked, unsubstituted, EC 2.7.8.12
   24 CDPglycerol + Diglucosyl-1,2 dianteisoheptadecanoylglycerol <=> Anteisoheptadecanoyllipoteichoic acid (n=24), linked, unsubstituted + 24 CMP + 24 H+  (cytosol)

52. Anteisoheptadecanoyl-lipoteichoic acid synthesis n=24 linked glucose substituted
   Anteisoheptadecanoyllipoteichoic acid (n=24), linked, unsubstituted + 24 UDPglucose <=> Anteisoheptadecanoyllipoteichoic acid (n=24), linked, glucose substituted + 24 H+ + 24 UDP  (cytosol)
   Genes: BCB4264_RS27290

53. Anteisoheptadecanoyl-lipoteichoic acid synthesis n=24 unlinked D-alanine substituted
   Anteisoheptadecanoyllipoteichoic acid (n=24), linked, unsubstituted + 24 D-alanine + 24 ATP => Anteisoheptadecanoyllipoteichoic acid (n=24), linked, D-alanine substituted + 24 AMP + 24 H2O + 24 Diphosphate  (cytosol)
   Genes: BCB4264_RS07040 or BCB4264_RS14080

54. anteisoheptadecanoyl-lipoteichoic acid synthesis (n=24), linked, N-acetylglucosamine substituted, EC 2.7.8.-
   Anteisoheptadecanoyllipoteichoic acid (n=24), linked, unsubstituted + 24 UDP-N-acetyl-alpha-D-glucosamine(2-) <=> Anteisoheptadecanoyllipoteichoic acid (n=24), linked, N-acetyl-D-glucosamine + 24 H+ + 24 UDP  (cytosol)
   Genes: BCB4264_RS26220

55. Myristoyl-lipoteichoic acid synthesis n=24 linked glucose substituted
   Myristoyllipoteichoic acid (n=24), linked, unsubstituted + 24 UDPglucose <=> 24 H+ + Myristoyllipoteichoic acid (n=24), linked, glucose substituted + 24 UDP  (cytosol)
   Genes: BCB4264_RS27290

56. Palmitoyl-lipoteichoic acid synthesis n=24 linked glucose substituted
   Palmitoyllipoteichoic acid (n=24), linked, unsubstituted + 24 UDPglucose <=> 24 H+ + Palmitoyllipoteichoic acid (n=24), linked, glucose substituted + 24 UDP  (cytosol)
   Genes: BCB4264_RS27290

57. Anteisopentadecanoyl-lipoteichoic acid synthesis n=24 linked glucose substituted
   Anteisopentadecanoyllipoteichoic acid (n=24), linked, unsubstituted + 24 UDPglucose <=> Anteisopentadecanoyllipoteichoic acid (n=24), linked, glucose substituted + 24 H+ + 24 UDP  (cytosol)
   Genes: BCB4264_RS27290

58. Isotetradecanoyl-lipoteichoic acid synthesis n=24 linked glucose substituted
   Isotetradecanoyllipoteichoic acid (n=24), linked, unsubstituted + 24 UDPglucose <=> 24 H+ + Isotetradecanoyllipoteichoic acid (n=24), linked, glucose substituted + 24 UDP  (cytosol)
   Genes: BCB4264_RS27290

59. Isopentadecanoyl-lipoteichoic acid synthesis n=24 linked glucose substituted
   Isopentadecanoyllipoteichoic acid (n=24), linked, unsubstituted + 24 UDPglucose <=> 24 H+ + Isopentadecanoyllipoteichoic acid (n=24), linked, glucose substituted + 24 UDP  (cytosol)
   Genes: BCB4264_RS27290

60. Isohexadecanoyl-lipoteichoic acid synthesis n=24 linked glucose substituted
   Isohexadecanoyllipoteichoic acid (n=24), linked, unsubstituted + 24 UDPglucose <=> 24 H+ + Isohexadecanoyllipoteichoic acid (n=24), linked, glucose substituted + 24 UDP  (cytosol)
   Genes: BCB4264_RS27290

61. Myristoyl-lipoteichoic acid synthesis n=24 unlinked D-alanine substituted
   24 D-alanine + 24 ATP + Myristoyllipoteichoic acid (n=24), linked, unsubstituted => 24 AMP + 24 H2O + Myristoyllipoteichoic acid (n=24), linked, D-alanine substituted + 24 Diphosphate  (cytosol)
   Genes: BCB4264_RS07040 or BCB4264_RS14080

62. Palmitoyl-lipoteichoic acid synthesis n=24 unlinked D-alanine substituted
   24 D-alanine + 24 ATP + Palmitoyllipoteichoic acid (n=24), linked, unsubstituted => 24 AMP + 24 H2O + Palmitoyllipoteichoic acid (n=24), linked, D-alanine substituted + 24 Diphosphate  (cytosol)
   Genes: BCB4264_RS14080 or BCB4264_RS07040

63. Anteisopentadecanoyl-lipoteichoic acid synthesis n=24 unlinked D-alanine substituted
   Anteisopentadecanoyllipoteichoic acid (n=24), linked, unsubstituted + 24 D-alanine + 24 ATP => Anteisopentadecanoyllipoteichoic acid (n=24), linked, D-alanine substituted + 24 AMP + 24 H2O + 24 Diphosphate  (cytosol)
   Genes: BCB4264_RS07040 or BCB4264_RS14080

64. Isotetradecanoyl-lipoteichoic acid synthesis n=24 unlinked D-alanine substituted
   24 D-alanine + 24 ATP + Isotetradecanoyllipoteichoic acid (n=24), linked, unsubstituted => 24 AMP + 24 H2O + Isotetradecanoyllipoteichoic acid (n=24), linked, D-alanine substituted + 24 Diphosphate  (cytosol)
   Genes: BCB4264_RS14080 or BCB4264_RS07040

65. Isopentadecanoyl-lipoteichoic acid synthesis n=24 unlinked D-alanine substituted
   24 D-alanine + 24 ATP + Isopentadecanoyllipoteichoic acid (n=24), linked, unsubstituted => 24 AMP + 24 H2O + Isopentadecanoyllipoteichoic acid (n=24), linked, D-alanine substituted + 24 Diphosphate  (cytosol)
   Genes: BCB4264_RS07040 or BCB4264_RS14080

66. Isohexadecanoyl-lipoteichoic acid synthesis n=24 unlinked D-alanine substituted
   24 D-alanine + 24 ATP + Isohexadecanoyllipoteichoic acid (n=24), linked, unsubstituted => 24 AMP + 24 H2O + Isohexadecanoyllipoteichoic acid (n=24), linked, D-alanine substituted + 24 Diphosphate  (cytosol)
   Genes: BCB4264_RS07040 or BCB4264_RS14080

67. myristoyl-lipoteichoic acid synthesis (n=24), linked, N-acetylglucosamine substituted, EC 2.7.8.-
   Myristoyllipoteichoic acid (n=24), linked, unsubstituted + 24 UDP-N-acetyl-alpha-D-glucosamine(2-) <=> 24 H+ + Myristoyllipoteichoic acid (n=24), linked, N-acetyl-D-glucosamine + 24 UDP  (cytosol)
   Genes: BCB4264_RS26220

68. palmitoyl-lipoteichoic acid synthesis (n=24), linked, N-acetylglucosamine substituted, EC 2.7.8.-
   Palmitoyllipoteichoic acid (n=24), linked, unsubstituted + 24 UDP-N-acetyl-alpha-D-glucosamine(2-) <=> 24 H+ + Palmitoyllipoteichoic acid (n=24), linked, N-acetyl-D-glucosamine + 24 UDP  (cytosol)
   Genes: BCB4264_RS26220

69. anteisopentadecanoyl-lipoteichoic acid synthesis (n=24), linked, N-acetylglucosamine substituted, EC 2.7.8.-
   Anteisopentadecanoyllipoteichoic acid (n=24), linked, unsubstituted + 24 UDP-N-acetyl-alpha-D-glucosamine(2-) <=> Anteisopentadecanoyllipoteichoic acid (n=24), linked, N-acetyl-D-glucosamine + 24 H+ + 24 UDP  (cytosol)
   Genes: BCB4264_RS26220

70. isotetradecanoyl-lipoteichoic acid synthesis (n=24), linked, N-acetylglucosamine substituted, EC 2.7.8.-
   Isotetradecanoyllipoteichoic acid (n=24), linked, unsubstituted + 24 UDP-N-acetyl-alpha-D-glucosamine(2-) <=> 24 H+ + Isotetradecanoyllipoteichoic acid (n=24), linked, N-acetyl-D-glucosamine + 24 UDP  (cytosol)
   Genes: BCB4264_RS26220

71. isopentadecanoyl-lipoteichoic acid synthesis (n=24), linked, N-acetylglucosamine substituted, EC 2.7.8.-
   Isopentadecanoyllipoteichoic acid (n=24), linked, unsubstituted + 24 UDP-N-acetyl-alpha-D-glucosamine(2-) <=> 24 H+ + Isopentadecanoyllipoteichoic acid (n=24), linked, N-acetyl-D-glucosamine + 24 UDP  (cytosol)
   Genes: BCB4264_RS26220

72. isohexadecanoyl-lipoteichoic acid synthesis (n=24), linked, N-acetylglucosamine substituted, EC 2.7.8.-
   Isohexadecanoyllipoteichoic acid (n=24), linked, unsubstituted + 24 UDP-N-acetyl-alpha-D-glucosamine(2-) <=> 24 H+ + Isohexadecanoyllipoteichoic acid (n=24), linked, N-acetyl-D-glucosamine + 24 UDP  (cytosol)
   Genes: BCB4264_RS26220

73. UDP-N-acetylenolpyruvoylglucosamine reductase, EC 1.1.1.158
   H+ + NADPH + UDP-N-acetyl-3-O-(1-carboxyvinyl)-D-glucosamine => NADP+ + UDP-N-acetylmuramate  (cytosol)
   Genes: BCB4264_RS25720 or BCB4264_RS19720 or WP_000946323.1 or BCB4264_RS08385 or WP_000437019.1

74. UDP-N-acetylmuramoyl-L-alanine synthetase, EC 6.3.2.8
   L-alanine + ATP + UDP-N-acetylmuramate => ADP + H+ + phosphate + UDP-N-acetylmuramoyl-L-alanine  (cytosol)
   Genes: BCB4264_RS23655

75. UDP-N-acetylmuramoyl-L-alanyl-D-glutamate synthetase, EC 6.3.2.9
   ATP + D-Glutamate + UDP-N-acetylmuramoyl-L-alanine => ADP + H+ + phosphate + UDP-N-acetylmuramoyl-L-alanyl-D-glutamate  (cytosol)
   Genes: WP_000860116.1 or BCB4264_RS19735

76. UDP-N-acetylmuramoyl-L-alanyl-D-glutamate:L-lysine ligase
   ATP + L-lysine + UDP-N-acetylmuramoyl-L-alanyl-D-glutamate <=> ADP + H+ + phosphate + UDP-N-acetylmuramoyl-L-alanyl-alpha-D-glutamyl-L-lysine  (cytosol)
   Genes: WP_000642750.1 or WP_000366589.1 or BCB4264_RS21570

77. UDP-N-acetylmuramoyl-L-alanyl-D-glutamyl-meso-2,6-diaminopimelate synthetase, EC 6.3.2.13
   meso-2,6-Diaminoheptanedioate + ATP + UDP-N-acetylmuramoyl-L-alanyl-D-glutamate => ADP + H+ + phosphate + UDP-N-acetylmuramoyl-L-alanyl-D-gamma-glutamyl-meso-2,6-diaminopimelate  (cytosol)
   Genes: BCB4264_RS19745

78. UDP-N-acetylmuramoyl-L-alanyl-D-glutamyl-meso-2,6-diaminopimeloyl-D-alanyl-D-alanine synthetase, EC 6.3.2.15
   D-Alanyl-D-alanine + ATP + UDP-N-acetylmuramoyl-L-alanyl-D-gamma-glutamyl-meso-2,6-diaminopimelate => ADP + H+ + phosphate + UDP-N-acetylmuramoyl-L-alanyl-D-glutamyl-meso-2,6-diaminopimeloyl-D-alanyl-D-alanine  (cytosol)

79. Undecaprenyl diphosphate synthase, EC 2.5.1.31
   Farnesyl diphosphate + 8 Isopentenyl diphosphate => 8 Diphosphate + Undecaprenyl diphosphate  (cytosol)
   Genes: BCB4264_RS19290

80. URFGTT, EC 2.1.1.-
   2-Octaprenyl-6-methoxy-1,4-benzoquinone + S-Adenosyl-L-methionine => 2-Octaprenyl-3-methyl-6-methoxy-1,4-benzoquinone + S-Adenosyl-L-homocysteine + H+  (cytosol)
   Genes: 405532.5.1450_13.peg or 405532.5.1989_13.peg

Genes: BCB4264_RS26220, WP_000960317.1, BCB4264_RS04710, BCB4264_RS07050, BCB4264_RS07055, WP_000807310.1, BCB4264_RS07045, BCB4264_RS14080, BCB4264_RS07040, WP_000642750.1, WP_000366589.1, BCB4264_RS21570, WP_000893060.1, BCB4264_RS19740, WP_000625682.1, BCB4264_RS01725, 405532.5.44_5_4.peg, BCB4264_RS18705, WP_000610870.1, WP_000258974.1, BCB4264_RS19440, BCB4264_RS18260, BCB4264_RS02600, BCB4264_RS11410, BCB4264_RS27065, BCB4264_RS05485, BCB4264_RS07480, BCB4264_RS07955, 405532.5.150_3.peg, BCB4264_RS27290, WP_000730995.1, WP_000869418.1, BCB4264_RS06295, BCB4264_RS08140, BCB4264_RS08145, BCB4264_RS19745, WP_000724779.1, BCB4264_RS18920, WP_025709060.1, WP_000047564.1, BCB4264_RS21505, BCB4264_RS19725, WP_000860116.1, BCB4264_RS19735, BCB4264_RS23655, BCB4264_RS25720, BCB4264_RS19720, WP_000946323.1, BCB4264_RS08385, WP_000437019.1, BCB4264_RS01595, WP_001110132.1, WP_001104304.1, WP_000796256.1, BCB4264_RS13395, BCB4264_RS07115, BCB4264_RS03570, WP_001279948.1, BCB4264_RS19290, 405532.5.1450_13.peg, 405532.5.1989_13.peg

Subsystem: Cell wall biosynthesis